KBase model GCF_000174395.2: Nicotinate and nicotinamide metabolism
Organism: Enterococcus faecium DO
10 reactions and 7 genes.
The model file names no subsystems; reactions are grouped by the subsystem or pathway that their identifiers have in BiGG, VMH, KEGG or MetaCyc, so a group may be only a fragment of its pathway.

1. N-Ribosylnicotinamide:orthophosphate ribosyltransferase, EC 2.4.2.1
   Phosphate + N-Ribosylnicotinamide <-> H+ + Nicotinamide + Ribose 1-phosphate  (cytosol)
   Genes: HMPREF0351_10047 and HMPREF0351_10046

2. Nicotinamide amidohydrolase, EC 3.5.1.19, 3.5.1.4
   H2O + Nicotinamide -> NH3 + Niacin  (cytosol)
   Genes: HMPREF0351_10546

3. Nicotinate D-ribonucleoside:orthophosphate ribosyltransferase, EC 2.4.2.1
   Phosphate + Nicotinate D-ribonucleoside <-> H+ + Niacin + Ribose 1-phosphate  (cytosol)
   Genes: HMPREF0351_10047 and HMPREF0351_10046

4. Nicotinate D-ribonucleotide:diphosphate phosphoribosyltransferase, EC 2.4.2.11
   PPi + Nicotinate ribonucleotide <-> PRPP + Niacin  (cytosol)
   Genes: HMPREF0351_12346

5. Nicotinate-nucleotide:pyrophosphate phosphoribosyltransferase (carboxylating), EC 2.4.2.19
   H+ + PRPP + Quinolinate -> CO2 + PPi + Nicotinate ribonucleotide  (cytosol)

6. ATP:nicotinamide-nucleotide adenylyltransferase, EC 2.7.7.1, 2.7.7.18
   ATP + Nicotinate ribonucleotide <-> PPi + Deamido-NAD  (cytosol)
   Genes: HMPREF0351_10982

7. deamido-NAD+:ammonia ligase (AMP-forming), EC 6.3.1.5, 6.3.5.1
   ATP + NH3 + Deamido-NAD -> NAD + PPi + AMP + 2 H+  (cytosol)
   Genes: HMPREF0351_12345

8. ATP:NAD+ 2'-phosphotransferase, EC 2.7.1.23
   ATP + NAD <-> NADP + ADP + H+  (cytosol)
   Genes: HMPREF0351_12416

9. L-aspartate:NADP+ oxidoreductase (deaminating), EC 1.4.1.21
   NADP + L-Aspartate -> NADPH + 2 H+ + Iminoaspartate  (cytosol)

10. glycerone phosphate:iminosuccinate alkyltransferase (cyclizing), EC 2.5.1.72
   Glycerone-phosphate + Iminoaspartate -> 2 H2O + Phosphate + Quinolinate  (cytosol)

Genes: HMPREF0351_10546, HMPREF0351_10982, HMPREF0351_10047, HMPREF0351_10046, HMPREF0351_12346, HMPREF0351_12416, HMPREF0351_12345